# Biosynthesis of secondary metabolites - Caballeronia sp. NK8 (part 3 of 3)
KEGG pathway cabk01110
Organism: Caballeronia sp. NK8 (Prokaryotes > Bacteria > Betaproteobacteria > Caballeronia)
Derived from the reference map by orthology, which does not show that the pathway is active here.

## Further reactions
  L-Glutamate 5-semialdehyde <=> L-Glutamyl 5-phosphate. L-Glutamate 5-semialdehyde + Orthophosphate + NADP+ <=> L-Glutamyl 5-phosphate + NADPH + H+ (R03313, EC 1.2.1.41). Catalysed by glutamate-5-semialdehyde dehydrogenase: NK8_23220.
  N-Acetyl-L-glutamate 5-semialdehyde <=> N-Acetyl-L-glutamate 5-phosphate. N-Acetyl-L-glutamate 5-semialdehyde + Orthophosphate + NADP+ <=> N-Acetyl-L-glutamate 5-phosphate + NADPH + H+ (R03443, EC 1.2.1.38). Catalysed by N-acetyl-gamma-glutamyl-phosphate reductase: argC (NK8_26270), argC (NK8_66550).
  S-Adenosylmethioninamine + Putrescine <=> Spermidine. S-Adenosylmethioninamine + Putrescine <=> 5'-Methylthioadenosine + Spermidine (R01920, EC 2.5.1.16). Catalysed by spermidine synthase: NK8_59980.
  sn-Glycerol 3-phosphate <=> Glycerone phosphate. sn-Glycerol 3-phosphate + NAD+ <=> Glycerone phosphate + NADH + H+ (R00842, EC 1.1.1.94). Catalysed by glycerol-3-phosphate dehydrogenase (NAD(P)+): NK8_01960.
  sn-Glycerol 3-phosphate <=> Glycerone phosphate. sn-Glycerol 3-phosphate + NADP+ <=> Glycerone phosphate + NADPH + H+ (R00844, EC 1.1.1.94). Catalysed by glycerol-3-phosphate dehydrogenase (NAD(P)+): NK8_01960.
  sn-Glycerol 3-phosphate <=> Glycerone phosphate. sn-Glycerol 3-phosphate + FAD <=> Glycerone phosphate + FADH2 (R00848, EC 1.1.5.3). Catalysed by glycerol-3-phosphate dehydrogenase: NK8_75780.
  sn-Glycerol 3-phosphate <=> 1-Acyl-sn-glycerol 3-phosphate. Acyl phosphate + sn-Glycerol 3-phosphate <=> 1-Acyl-sn-glycerol 3-phosphate + Orthophosphate (R12241, EC 2.3.1.275). Catalysed by acyl phosphate:glycerol-3-phosphate acyltransferase: plsY (NK8_22550).
  D-Ribulose 5-phosphate <=> D-Xylulose 5-phosphate (R01529, EC 5.1.3.1). Catalysed by ribulose-phosphate 3-epimerase: rpe (NK8_24400).
  2-Polyprenyl-6-methoxyphenol <=> 2-Polyprenyl-6-methoxy-1,4-benzoquinone. 2-Polyprenyl-6-methoxyphenol + Oxygen <=> 2-Polyprenyl-6-methoxy-1,4-benzoquinone + H2O (R08773, EC 1.14.13.-). Catalysed by 2-octaprenyl-6-methoxyphenol hydroxylase: NK8_03310.
  2-Polyprenyl-6-methoxy-1,4-benzoquinone <=> 2-Polyprenyl-3-methyl-6-methoxy-1,4-benzoquinone. 2-Polyprenyl-6-methoxy-1,4-benzoquinone + S-Adenosyl-L-methionine <=> 2-Polyprenyl-3-methyl-6-methoxy-1,4-benzoquinone + S-Adenosyl-L-homocysteine (R08774). Catalysed by demethylmenaquinone methyltransferase / 2-methoxy-6-polyprenyl-1,4-benzoquinol methylase: ubiE, NK8_56400.
  2-Polyprenyl-3-methyl-6-methoxy-1,4-benzoquinone <=> 2-Polyprenyl-3-methyl-5-hydroxy-6-methoxy-1,4-benzoquinone. 2-Polyprenyl-3-methyl-6-methoxy-1,4-benzoquinone + Reduced acceptor + Oxygen <=> 2-Polyprenyl-3-methyl-5-hydroxy-6-methoxy-1,4-benzoquinone + Acceptor + H2O (R08775, EC 1.14.13.-). Catalysed by 3-demethoxyubiquinol 3-hydroxylase: coq7.
  D-Fructose 1,6-bisphosphate <=> Glycerone phosphate + D-Glyceraldehyde 3-phosphate (R01068, EC 4.1.2.13). Catalysed by fructose-bisphosphate aldolase, class I: NK8_62720; fructose-bisphosphate aldolase, class II: NK8_05340, NK8_41450.
  D-Glyceraldehyde 3-phosphate <=> Glycerone phosphate (R01015, EC 5.3.1.1). Catalysed by triosephosphate isomerase (TIM): NK8_17730.
  D-Glyceraldehyde 3-phosphate <=> 3-Phospho-D-glyceroyl phosphate. D-Glyceraldehyde 3-phosphate + Orthophosphate + NAD+ <=> 3-Phospho-D-glyceroyl phosphate + NADH + H+ (R01061, EC 1.2.1.12). Catalysed by glyceraldehyde 3-phosphate dehydrogenase (phosphorylating): gap (NK8_23360).
  D-Glyceraldehyde 3-phosphate + D-Fructose 6-phosphate <=> D-Erythrose 4-phosphate + D-Xylulose 5-phosphate. D-Fructose 6-phosphate + D-Glyceraldehyde 3-phosphate <=> D-Erythrose 4-phosphate + D-Xylulose 5-phosphate (R01067, EC 2.2.1.1). Catalysed by transketolase: tkt (NK8_13240), tkt (NK8_23370), tkt (NK8_41460), NK8_43520, NK8_43530, tkt (NK8_43560), NK8_43600, NK8_43610, NK8_59780, NK8_59790.
  D-Glyceraldehyde 3-phosphate + Sedoheptulose 7-phosphate <=> D-Xylulose 5-phosphate + D-Ribose 5-phosphate. Sedoheptulose 7-phosphate + D-Glyceraldehyde 3-phosphate <=> D-Ribose 5-phosphate + D-Xylulose 5-phosphate (R01641, EC 2.2.1.1). Catalysed by transketolase: tkt, NK8_43520, NK8_43530, NK8_43600, NK8_43610, NK8_59780, NK8_59790.
  D-Ribose 5-phosphate <=> 5-Phospho-alpha-D-ribose 1-diphosphate. ATP + D-Ribose 5-phosphate <=> AMP + 5-Phospho-alpha-D-ribose 1-diphosphate (R01049, EC 2.7.6.1). Catalysed by ribose-phosphate pyrophosphokinase: NK8_02350.
  D-Ribose 5-phosphate <=> D-Ribulose 5-phosphate (R01056, EC 5.3.1.6). Catalysed by ribose 5-phosphate isomerase A: rpiA (NK8_16600).
  D-Glyceraldehyde 3-phosphate + Sedoheptulose 7-phosphate <=> D-Erythrose 4-phosphate + D-Fructose 6-phosphate. Sedoheptulose 7-phosphate + D-Glyceraldehyde 3-phosphate <=> D-Erythrose 4-phosphate + D-Fructose 6-phosphate (R08575, EC 2.2.1.2). Catalysed by transaldolase: tal (NK8_08700).
  D-Fructose 6-phosphate <=> D-Fructose 1,6-bisphosphate. D-Fructose 1,6-bisphosphate + H2O <=> D-Fructose 6-phosphate + Orthophosphate (R00762, EC 3.1.3.11). Catalysed by fructose-1,6-bisphosphatase I / sedoheptulose-1,7-bisphosphatase: NK8_41480; fructose-1,6-bisphosphatase I: NK8_07460.
  L-2-Aminoadipate <=> 2-Oxoadipate. L-2-Aminoadipate + 2-Oxoglutarate <=> 2-Oxoadipate + L-Glutamate (R01939, EC 2.6.1.39). Catalysed by 2-aminoadipate transaminase: NK8_08560.
  2-Oxoadipate <=> Glutaryl-CoA. 2-Oxoadipate + CoA + NAD+ <=> Glutaryl-CoA + CO2 + NADH + H+ (R01933, EC 1.2.1.-). Catalysed by dihydrolipoyl dehydrogenase: lpdA, NK8_34770, NK8_41130; 2-oxoglutarate dehydrogenase E2 component (dihydrolipoamide succinyltransferase): odhB.
  Glutaryl-CoA <=> Crotonoyl-CoA. Glutaryl-CoA + Electron-transferring flavoprotein <=> Crotonoyl-CoA + Reduced electron-transferring flavoprotein + CO2 (R02488, EC 1.3.8.6). Catalysed by glutaryl-CoA dehydrogenase: NK8_22780.
  Indole <=> L-Tryptophan. L-Serine + Indole <=> L-Tryptophan + H2O (R00674, EC 4.2.1.20). Catalysed by tryptophan synthase alpha chain: NK8_30600; tryptophan synthase beta chain: trpB.
  Shikimate <=> 3-Dehydroshikimate. Shikimate + PQQ <=> 3-Dehydroshikimate + PQQH2 (R02415, EC 1.1.5.8). Catalysed by quinate dehydrogenase (quinone): NK8_79940.
  Urea <=> Urea-1-carboxylate. ATP + Urea + HCO3- <=> ADP + Orthophosphate + Urea-1-carboxylate (R00774, EC 6.3.4.6). Catalysed by urea/guanidine carboxylase: uca (NK8_81090).
  Urea-1-carboxylate <=> CO2. Urea-1-carboxylate + H2O <=> 2 CO2 + 2 Ammonia (R00005, EC 3.5.1.54). Catalysed by allophanate hydrolase: atzF (NK8_81080).
  L-Arginine <=> Agmatine. L-Arginine <=> Agmatine + CO2 (R00566, EC 4.1.1.19). Catalysed by arginine decarboxylase: NK8_06890.
  Agmatine <=> Putrescine. Agmatine + H2O <=> Putrescine + Urea (R01157, EC 3.5.3.11). Catalysed by agmatinase: NK8_46460, speB (NK8_48260), NK8_76200.
  Prephenate <=> 3-(4-Hydroxyphenyl)pyruvate. Prephenate + NAD+ <=> 3-(4-Hydroxyphenyl)pyruvate + CO2 + NADH + H+ (R01728, EC 1.3.1.12). Catalysed by prephenate dehydrogenase: NK8_20830.
  Isocitrate <=> Oxalosuccinate. Isocitrate + NADP+ <=> Oxalosuccinate + NADPH + H+ (R01899, EC 1.1.1.42). Catalysed by isocitrate dehydrogenase: icd (NK8_06040), NK8_42060.
  Oxalosuccinate <=> 2-Oxoglutarate. Oxalosuccinate <=> 2-Oxoglutarate + CO2 (R00268, EC 1.1.1.42). Catalysed by isocitrate dehydrogenase: icd, NK8_42060.
  (S)-Malate <=> Fumarate. (S)-Malate <=> Fumarate + H2O (R01082, EC 4.2.1.2). Catalysed by fumarate hydratase, class I: NK8_10120; fumarate hydratase, class II: fumC (NK8_20360).
  D-Glucose 1-phosphate <=> alpha-D-Glucose 6-phosphate (R00959, EC 5.4.2.2). Catalysed by phosphomannomutase / phosphoglucomutase: NK8_21370.
  alpha-D-Glucose 6-phosphate <=> beta-D-Glucose 6-phosphate (R02739, EC 5.3.1.9). Catalysed by glucose-6-phosphate isomerase: pgi (NK8_14020).
  beta-D-Glucose 6-phosphate <=> D-Glucono-1,5-lactone 6-phosphate. beta-D-Glucose 6-phosphate + NADP+ <=> D-Glucono-1,5-lactone 6-phosphate + NADPH + H+ (R02736, EC 1.1.1.363, 1.1.1.49). Catalysed by glucose-6-phosphate 1-dehydrogenase: zwf (NK8_07950), NK8_34650, zwf (NK8_42520).
  D-Glucono-1,5-lactone 6-phosphate <=> 6-Phospho-D-gluconate. D-Glucono-1,5-lactone 6-phosphate + H2O <=> 6-Phospho-D-gluconate (R02035, EC 3.1.1.31). Catalysed by 6-phosphogluconolactonase: pgl (NK8_07960); 6-phosphogluconolactonase: NK8_08860, NK8_64040.
  6-Phospho-D-gluconate <=> D-Ribulose 5-phosphate. 6-Phospho-D-gluconate + NADP+ <=> D-Ribulose 5-phosphate + CO2 + NADPH + H+ (R01528, EC 1.1.1.44). Catalysed by 6-phosphogluconate dehydrogenase: gnd (NK8_13250), gndA (NK8_30090).
  6-Phospho-D-gluconate <=> D-Ribulose 5-phosphate. 6-Phospho-D-gluconate + NAD+ <=> D-Ribulose 5-phosphate + CO2 + NADH + H+ (R10221, EC 1.1.1.343). Catalysed by 6-phosphogluconate dehydrogenase: gnd, gndA.
  beta-D-Glucose 6-phosphate <=> D-Glucono-1,5-lactone 6-phosphate. beta-D-Glucose 6-phosphate + NAD+ <=> D-Glucono-1,5-lactone 6-phosphate + NADH + H+ (R10907, EC 1.1.1.363). Catalysed by glucose-6-phosphate 1-dehydrogenase: zwf, NK8_34650.
  alpha-D-Glucose 6-phosphate <=> beta-D-Fructose 6-phosphate (R02740, EC 5.3.1.9). Catalysed by glucose-6-phosphate isomerase: pgi.
  alpha-D-Glucose 6-phosphate <=> D-Fructose 6-phosphate (R13199, EC 5.3.1.9). Catalysed by glucose-6-phosphate isomerase: pgi.
  D-Glucose 1-phosphate <=> D-Glucose 6-phosphate (R08639, EC 5.4.2.2). Catalysed by phosphomannomutase / phosphoglucomutase: NK8_21370.
  D-Glucose 6-phosphate <=> D-Glucose. ATP + D-Glucose <=> ADP + D-Glucose 6-phosphate (R00299, EC 2.7.1.2). Catalysed by glucokinase: NK8_07970.
  D-Glucono-1,5-lactone <=> D-Gluconic acid. D-Glucono-1,5-lactone + H2O <=> D-Gluconic acid (R01519, EC 3.1.1.17). Catalysed by gluconolactonase: NK8_04740, NK8_39330, NK8_73670, NK8_76020.
  D-Gluconic acid <=> 6-Phospho-D-gluconate. ATP + D-Gluconic acid <=> ADP + 6-Phospho-D-gluconate (R01737, EC 2.7.1.12). Catalysed by gluconokinase: NK8_23090.
  D-Glucose <=> D-Glucono-1,5-lactone. D-Glucose + Ubiquinone <=> D-Glucono-1,5-lactone + Ubiquinol (R06620, EC 1.1.5.2). Catalysed by quinoprotein glucose dehydrogenase: NK8_52600.
  D-Glucose 6-phosphate <=> D-Fructose 6-phosphate (R00771, EC 5.3.1.9). Catalysed by glucose-6-phosphate isomerase: pgi.
  1D-myo-Inositol 3-phosphate <=> myo-Inositol. 1D-myo-Inositol 3-phosphate + H2O <=> myo-Inositol + Orthophosphate (R01187, EC 3.1.3.25). Catalysed by myo-inositol-1(or 4)-monophosphatase: NK8_18110.
  myo-Inositol <=> 2,4,6/3,5-Pentahydroxycyclohexanone. myo-Inositol + NAD+ <=> 2,4,6/3,5-Pentahydroxycyclohexanone + NADH + H+ (R01183, EC 1.1.1.18). Catalysed by myo-inositol 2-dehydrogenase / D-chiro-inositol 1-dehydrogenase: NK8_18890, iolG (NK8_18900), iolG (NK8_47810).
  Starch <=> D-Glucose 1-phosphate. Starch + Orthophosphate <=> Amylose + D-Glucose 1-phosphate (R02111, EC 2.4.1.1). Catalysed by glycogen phosphorylase: NK8_32250, NK8_54290; 4-alpha-glucanotransferase: malQ (NK8_30820).
  Starch <=> Maltose + Dextrin. Starch <=> Dextrin + Maltose (R02112, EC 3.2.1.1). Catalysed by maltose alpha-D-glucosyltransferase / alpha-amylase: treS (NK8_30860), NK8_58030.
  Maltodextrin <=> Maltose. Maltodextrin + H2O <=> Maltose (R11262, EC 3.2.1.1). Catalysed by maltose alpha-D-glucosyltransferase / alpha-amylase: treS, NK8_58030.
  alpha,alpha-Trehalose <=> D-Glucose. alpha,alpha-Trehalose + H2O <=> 2 D-Glucose (R00010, EC 3.2.1.28). Catalysed by alpha,alpha-trehalase: treA (NK8_59590).
  L-Homoserine <=> O-Succinyl-L-homoserine. Succinyl-CoA + L-Homoserine <=> CoA + O-Succinyl-L-homoserine (R01777, EC 2.3.1.46). Catalysed by homoserine O-acetyltransferase/O-succinyltransferase: NK8_00480, NK8_72130.
  Succinate <=> Succinyl-CoA. ATP + Succinate + CoA <=> ADP + Orthophosphate + Succinyl-CoA (R00405, EC 6.2.1.5). Catalysed by succinyl-CoA synthetase alpha subunit: sucD (NK8_05180), sucD (NK8_31410); succinyl-CoA synthetase beta subunit: sucC (NK8_05170), sucC (NK8_31420).
  Succinate <=> Fumarate. Quinone + Succinate <=> Hydroquinone + Fumarate (R02164, EC 1.3.5.1). Catalysed by succinate dehydrogenase flavoprotein subunit: NK8_30450, NK8_77380; succinate dehydrogenase iron-sulfur subunit: NK8_30460, NK8_77390; succinate dehydrogenase cytochrome b subunit: sdhC (NK8_30430), sdhC (NK8_77360); succinate dehydrogenase membrane anchor subunit: sdhD (NK8_30440), sdhD (NK8_77370); succinate dehydrogenase flavoprotein subunit: NK8_46480; succinate dehydrogenase iron-sulfur subunit: NK8_46530; succinate dehydrogenase subunit C: NK8_46520; succinate dehydrogenase subunit D: sdhC (NK8_46510).
  Succinate <=> Succinyl-CoA. Succinyl-CoA + Acetate <=> Acetyl-CoA + Succinate (R10343, EC 2.8.3.18). Catalysed by succinyl-CoA:acetate CoA-transferase: NK8_33530.
  L-Threonine <=> Glycine. L-Threonine <=> Glycine + Acetaldehyde (R00751, EC 4.1.2.48). Catalysed by threonine aldolase: ltaE (NK8_11980), NK8_19040, NK8_69780.
  L-Threonine <=> 2-Oxobutanoate. L-Threonine <=> 2-Oxobutanoate + Ammonia (R00996, EC 4.3.1.19). Catalysed by threonine dehydratase: ilvA, NK8_13730, eutB.
  Penicillin <=> 6-Aminopenicillanate. Penicillin + H2O <=> Carboxylate + 6-Aminopenicillanate (R02170, EC 3.5.1.11). Catalysed by penicillin G amidase: NK8_40420.
  Fe-coproporphyrin III <=> Coproporphyrin III. Fe-coproporphyrin III + 2 H+ <=> Coproporphyrin III + Fe2+ (R11329, EC 4.99.1.9). Catalysed by protoporphyrin/coproporphyrin ferrochelatase: NK8_03750.
  Aminofructose 6-phosphate <=> Iminoerythrose 4-phosphate. Aminofructose 6-phosphate + D-Ribose 5-phosphate <=> Iminoerythrose 4-phosphate + Sedoheptulose 7-phosphate (R06590, EC 2.2.1.1). Catalysed by transketolase: tkt, NK8_43520, NK8_43530, NK8_43600, NK8_43610, NK8_59780, NK8_59790.
  AMP <=> ADP. ATP + AMP <=> 2 ADP (R00127, EC 2.7.4.3). Catalysed by adenylate kinase: adk (NK8_22450).
  IMP <=> 1-(5'-Phosphoribosyl)-5-formamido-4-imidazolecarboxamide. IMP + H2O <=> 1-(5'-Phosphoribosyl)-5-formamido-4-imidazolecarboxamide (R01127, EC 3.5.4.10). Catalysed by phosphoribosylaminoimidazolecarboxamide formyltransferase / IMP cyclohydrolase: purH (NK8_03280).
  IMP <=> Xanthosine 5'-phosphate. IMP + NAD+ + H2O <=> Xanthosine 5'-phosphate + NADH + H+ (R01130, EC 1.1.1.205). Catalysed by IMP dehydrogenase: guaB (NK8_11680).
  Xanthosine 5'-phosphate <=> Xanthine. Xanthosine 5'-phosphate + Diphosphate <=> Xanthine + 5-Phospho-alpha-D-ribose 1-diphosphate (R02142, EC 2.4.2.8). Catalysed by hypoxanthine phosphoribosyltransferase: NK8_23820.
  Xanthosine 5'-phosphate <=> Xanthosine. Xanthosine 5'-phosphate + H2O <=> Xanthosine + Orthophosphate (R02719, EC 3.1.3.5). Catalysed by 5'-nucleotidase: NK8_02810; 5'/3'-nucleotidase: surE (NK8_16190), surE (NK8_16760).
  Xanthosine <=> Xanthine. Xanthosine + H2O <=> Xanthine + D-Ribose (R02143, EC 3.2.2.1). Catalysed by purine nucleosidase: NK8_76950.
  Xanthosine <=> Xanthine. Xanthosine + Orthophosphate <=> Xanthine + alpha-D-Ribose 1-phosphate (R02297, EC 2.4.2.1). Catalysed by purine/pyrimidine-nucleoside phosphorylase: NK8_81380.
  L-Asparagine <=> L-Aspartate. L-Asparagine + H2O <=> L-Aspartate + Ammonia (R00485, EC 3.5.1.1). Catalysed by L-asparaginase: NK8_13370, NK8_39870; L-asparaginase / beta-aspartyl-peptidase: NK8_32790.
  Sulfate <=> Adenylyl sulfate. ATP + Sulfate <=> Diphosphate + Adenylyl sulfate (R00529, EC 2.7.7.4). Catalysed by sulfate adenylyltransferase subunit 1: NK8_06480; sulfate adenylyltransferase subunit 2: cysD (NK8_06470).
  L-Asparagine <=> L-Aspartate. ATP + L-Aspartate + L-Glutamine + H2O <=> AMP + Diphosphate + L-Asparagine + L-Glutamate (R00578, EC 6.3.5.4). Catalysed by asparagine synthase (glutamine-hydrolysing): asnB (NK8_81620).
  N-Acetylornithine <=> L-Ornithine. N-Acetylornithine + H2O <=> Acetate + L-Ornithine (R00669, EC 3.5.1.16). Catalysed by acetylornithine deacetylase: argE (NK8_13740), argE (NK8_81260).
  Ethanol <=> Acetaldehyde. Ethanol + NADP+ <=> Acetaldehyde + NADPH + H+ (R00746, EC 1.1.1.2). Catalysed by alcohol dehydrogenase (NADP+): NK8_63140.
  Ethanol <=> Acetaldehyde. Ethanol + NAD+ <=> Acetaldehyde + NADH + H+ (R00754, EC 1.1.1.1). Catalysed by S-(hydroxymethyl)glutathione dehydrogenase / alcohol dehydrogenase: NK8_05640; alcohol dehydrogenase, propanol-preferring: NK8_35180, adhP (NK8_67350), NK8_71770, adhP (NK8_82540).
  5-Phosphoribosylamine <=> 5-Phospho-alpha-D-ribose 1-diphosphate. 5-Phosphoribosylamine + Diphosphate + L-Glutamate <=> L-Glutamine + 5-Phospho-alpha-D-ribose 1-diphosphate + H2O (R01072, EC 2.4.2.14). Catalysed by amidophosphoribosyltransferase: purF (NK8_30650).
  L-Leucine <=> 4-Methyl-2-oxopentanoate. L-Leucine + 2-Oxoglutarate <=> 4-Methyl-2-oxopentanoate + L-Glutamate (R01090, EC 2.6.1.42). Catalysed by branched-chain amino acid aminotransferase: NK8_05290, NK8_57330.
  Butanoyl-CoA <=> Crotonoyl-CoA. Butanoyl-CoA + FAD <=> FADH2 + Crotonoyl-CoA (R01175, EC 1.3.8.7). Catalysed by acyl-CoA dehydrogenase: NK8_17500, NK8_33330, NK8_52180, NK8_55810, NK8_68300, NK8_68460, NK8_69080, NK8_83750, NK8_84670.
  Phenyllactate <=> Phenylpyruvate. Phenyllactate + NAD+ <=> Phenylpyruvate + NADH + H+ (R01370, EC 1.1.1.237). Catalysed by hydroxycarboxylate dehydrogenase B: NK8_35440.
  Phenyllactate <=> Phenylpyruvate. Phenyllactate + NADP+ <=> Phenylpyruvate + NADPH + H+ (R01371, EC 1.1.1.237). Catalysed by hydroxycarboxylate dehydrogenase B: NK8_35440.
  alpha-D-Glucose <=> beta-D-Glucose (R01602, EC 5.1.3.3). Catalysed by aldose 1-epimerase: NK8_23480, NK8_35330, NK8_59710, NK8_61280, NK8_61410.
  beta-D-Glucose <=> beta-D-Glucose 6-phosphate. ATP + beta-D-Glucose <=> ADP + beta-D-Glucose 6-phosphate (R01600, EC 2.7.1.2). Catalysed by glucokinase: NK8_07970.
  beta-D-Glucose <=> beta-D-Glucose 6-phosphate. Polyphosphate + beta-D-Glucose <=> Polyphosphate + beta-D-Glucose 6-phosphate (R02187, EC 2.7.1.63). Catalysed by polyphosphate glucokinase: NK8_34660.
  Apo-[acyl-carrier protein] <=> Acyl-carrier protein. CoA + Apo-[acyl-carrier protein] <=> Adenosine 3',5'-bisphosphate + Acyl-carrier protein (R01625, EC 2.7.8.7). Catalysed by holo-[acyl-carrier protein] synthase: NK8_19790.
  alpha-D-Glucose <=> alpha-D-Glucose 6-phosphate. ATP + alpha-D-Glucose <=> ADP + alpha-D-Glucose 6-phosphate (R01786, EC 2.7.1.2). Catalysed by glucokinase: NK8_07970.
  alpha-D-Glucose <=> alpha-D-Glucose 6-phosphate. Polyphosphate + alpha-D-Glucose <=> Polyphosphate + alpha-D-Glucose 6-phosphate (R02189, EC 2.7.1.63). Catalysed by polyphosphate glucokinase: NK8_34660.
  N-Acetylornithine <=> N-Acetyl-L-glutamate 5-semialdehyde. N-Acetylornithine + 2-Oxoglutarate <=> N-Acetyl-L-glutamate 5-semialdehyde + L-Glutamate (R02283, EC 2.6.1.11). Catalysed by acetylornithine/N-succinyldiaminopimelate aminotransferase: NK8_06320.
  (S)-3-Hydroxybutanoyl-CoA <=> Crotonoyl-CoA. (S)-3-Hydroxybutanoyl-CoA <=> Crotonoyl-CoA + H2O (R03026, EC 4.2.1.150, 4.2.1.17). Catalysed by enoyl-CoA hydratase: NK8_24320, NK8_70020, NK8_73310; short-chain-enoyl-CoA hydratase: NK8_48700, NK8_60310.
  (S)-2-Methylbutanoyl-CoA <=> 2-Methylbut-2-enoyl-CoA. (S)-2-Methylbutanoyl-CoA + Acceptor <=> 2-Methylbut-2-enoyl-CoA + Reduced acceptor (R03172, EC 1.3.8.7). Catalysed by acyl-CoA dehydrogenase: NK8_17500, NK8_33330, NK8_52180, NK8_55810, NK8_68300, NK8_68460, NK8_69080, NK8_83750, NK8_84670.
  (R)-3-(4-Hydroxyphenyl)lactate <=> 3-(4-Hydroxyphenyl)pyruvate. (R)-3-(4-Hydroxyphenyl)lactate + NAD+ <=> 3-(4-Hydroxyphenyl)pyruvate + NADH + H+ (R03337, EC 1.1.1.237). Catalysed by hydroxycarboxylate dehydrogenase B: NK8_35440.
  (R)-3-(4-Hydroxyphenyl)lactate <=> 3-(4-Hydroxyphenyl)pyruvate. (R)-3-(4-Hydroxyphenyl)lactate + NADP+ <=> 3-(4-Hydroxyphenyl)pyruvate + NADPH + H+ (R03339, EC 1.1.1.237). Catalysed by hydroxycarboxylate dehydrogenase B: NK8_35440.
  5-Phosphoribosylamine <=> 5'-Phosphoribosylglycinamide. ATP + 5-Phosphoribosylamine + Glycine <=> ADP + Orthophosphate + 5'-Phosphoribosylglycinamide (R04144, EC 6.3.4.13). Catalysed by phosphoribosylamine---glycine ligase: purD (NK8_09090).
  5'-Phosphoribosylglycinamide <=> 5'-Phosphoribosyl-N-formylglycinamide. 10-Formyltetrahydrofolate + 5'-Phosphoribosylglycinamide <=> Tetrahydrofolate + 5'-Phosphoribosyl-N-formylglycinamide (R04325, EC 2.1.2.2). Catalysed by phosphoribosylglycinamide formyltransferase 1: NK8_06140.
  5'-Phosphoribosyl-N-formylglycinamide <=> 2-(Formamido)-N1-(5'-phosphoribosyl)acetamidine. ATP + 5'-Phosphoribosyl-N-formylglycinamide + L-Glutamine + H2O <=> ADP + Orthophosphate + 2-(Formamido)-N1-(5'-phosphoribosyl)acetamidine + L-Glutamate (R04463, EC 6.3.5.3). Catalysed by phosphoribosylformylglycinamidine synthase: purL (NK8_14050).
  2-(Formamido)-N1-(5'-phosphoribosyl)acetamidine <=> Aminoimidazole ribotide. ATP + 2-(Formamido)-N1-(5'-phosphoribosyl)acetamidine <=> ADP + Orthophosphate + Aminoimidazole ribotide (R04208, EC 6.3.3.1). Catalysed by phosphoribosylformylglycinamidine cyclo-ligase: purM (NK8_04210).
  Aminoimidazole ribotide <=> 5-Carboxyamino-1-(5-phospho-D-ribosyl)imidazole. ATP + Aminoimidazole ribotide + HCO3- <=> ADP + Orthophosphate + 5-Carboxyamino-1-(5-phospho-D-ribosyl)imidazole (R07404, EC 6.3.4.18). Catalysed by 5-(carboxyamino)imidazole ribonucleotide synthase: NK8_05370.
  5-Carboxyamino-1-(5-phospho-D-ribosyl)imidazole <=> 1-(5-Phospho-D-ribosyl)-5-amino-4-imidazolecarboxylate (R07405, EC 5.4.99.18). Catalysed by 5-(carboxyamino)imidazole ribonucleotide mutase: purE (NK8_05360).
  1-(5-Phospho-D-ribosyl)-5-amino-4-imidazolecarboxylate <=> 1-(5'-Phosphoribosyl)-5-amino-4-(N-succinocarboxamide)-imidazole. ATP + 1-(5-Phospho-D-ribosyl)-5-amino-4-imidazolecarboxylate + L-Aspartate <=> ADP + Orthophosphate + 1-(5'-Phosphoribosyl)-5-amino-4-(N-succinocarboxamide)-imidazole (R04591, EC 6.3.2.6). Catalysed by phosphoribosylaminoimidazole-succinocarboxamide synthase: NK8_05350.
  1-(5'-Phosphoribosyl)-5-amino-4-(N-succinocarboxamide)-imidazole <=> 1-(5'-Phosphoribosyl)-5-amino-4-imidazolecarboxamide. 1-(5'-Phosphoribosyl)-5-amino-4-(N-succinocarboxamide)-imidazole <=> Fumarate + 1-(5'-Phosphoribosyl)-5-amino-4-imidazolecarboxamide (R04559, EC 4.3.2.2). Catalysed by adenylosuccinate lyase: purB (NK8_23080).
  1-(5'-Phosphoribosyl)-5-amino-4-imidazolecarboxamide <=> 1-(5'-Phosphoribosyl)-5-formamido-4-imidazolecarboxamide. 10-Formyltetrahydrofolate + 1-(5'-Phosphoribosyl)-5-amino-4-imidazolecarboxamide <=> Tetrahydrofolate + 1-(5'-Phosphoribosyl)-5-formamido-4-imidazolecarboxamide (R04560, EC 2.1.2.3). Catalysed by phosphoribosylaminoimidazolecarboxamide formyltransferase / IMP cyclohydrolase: purH.
  5'-Phosphoribosylglycinamide <=> 5'-Phosphoribosyl-N-formylglycinamide. Formate + ATP + 5'-Phosphoribosylglycinamide <=> ADP + Orthophosphate + 5'-Phosphoribosyl-N-formylglycinamide (R06974, EC 6.3.1.21). Catalysed by phosphoribosylglycinamide formyltransferase 2: purT (NK8_08900).
  (2S,3S)-3-Hydroxy-2-methylbutanoyl-CoA <=> 2-Methylbut-2-enoyl-CoA. (2S,3S)-3-Hydroxy-2-methylbutanoyl-CoA <=> 2-Methylbut-2-enoyl-CoA + H2O (R04204, EC 4.2.1.17). Catalysed by enoyl-CoA hydratase: NK8_24320, NK8_70020, NK8_73310.
  2-Octaprenyl-6-methoxy-1,4-benzoquinone <=> 2-Octaprenyl-3-methyl-6-methoxy-1,4-benzoquinone. 2-Octaprenyl-6-methoxy-1,4-benzoquinone + S-Adenosyl-L-methionine <=> 2-Octaprenyl-3-methyl-6-methoxy-1,4-benzoquinone + S-Adenosyl-L-homocysteine (R04990). Catalysed by demethylmenaquinone methyltransferase / 2-methoxy-6-polyprenyl-1,4-benzoquinol methylase: ubiE, NK8_56400.
  Ethanol <=> Acetaldehyde. Ethanol + 2 Ferricytochrome c <=> 2 Ferrocytochrome c + Acetaldehyde + 2 H+ (R05198, EC 1.1.2.8). Catalysed by alcohol dehydrogenase (cytochrome c): NK8_60250.
  2-Octaprenyl-3-methyl-5-hydroxy-6-methoxy-1,4-benzoquinone <=> Ubiquinone-8. 2-Octaprenyl-3-methyl-5-hydroxy-6-methoxy-1,4-benzoquinone + S-Adenosyl-L-methionine <=> Ubiquinone-8 + S-Adenosyl-L-homocysteine (R05614, EC 2.1.1.64). Catalysed by 2-polyprenyl-6-hydroxyphenyl methylase / 3-demethylubiquinone-9 3-methyltransferase: ubiG.
  Diplopterol <=> Squalene. Squalene + H2O <=> Diplopterol (R07323, EC 4.2.1.129). Catalysed by squalene-hopene/tetraprenyl-beta-curcumene cyclase: shc (NK8_42280).
  Ethanol <=> Acetaldehyde. Ethanol + Ubiquinone <=> Acetaldehyde + Ubiquinol (R09479, EC 1.1.5.5). Catalysed by alcohol dehydrogenase (quinone), cytochrome c subunit: NK8_60620.
  UDP-glucose <=> D-Glucose 1-phosphate. UTP + D-Glucose 1-phosphate <=> Diphosphate + UDP-glucose (R00289, EC 2.7.7.9). Catalysed by UTP--glucose-1-phosphate uridylyltransferase: galU (NK8_18860).
  D-Fructose <=> D-Fructose 6-phosphate. ATP + D-Fructose <=> ADP + D-Fructose 6-phosphate (R00760, EC 2.7.1.4). Catalysed by fructokinase: NK8_00640.
  Sucrose <=> D-Fructose. Sucrose + H2O <=> D-Fructose + D-Glucose (R00801, EC 3.2.1.20). Catalysed by alpha-glucosidase: NK8_75800.
  UDP-glucose <=> alpha,alpha'-Trehalose 6-phosphate. UDP-glucose + alpha-D-Glucose 6-phosphate <=> UDP + alpha,alpha'-Trehalose 6-phosphate (R02737, EC 2.4.1.15). Catalysed by trehalose 6-phosphate synthase: otsA (NK8_08210), otsA (NK8_14310), otsA (NK8_19630), otsA (NK8_39780).
  alpha,alpha'-Trehalose 6-phosphate <=> alpha,alpha-Trehalose. alpha,alpha'-Trehalose 6-phosphate + H2O <=> alpha,alpha-Trehalose + Orthophosphate (R02778, EC 3.1.3.12). Catalysed by trehalose 6-phosphate phosphatase: otsB (NK8_19640).
  Prephytoene diphosphate <=> all-trans-Phytoene + Diphosphate (R07270, EC 2.5.1.32). Catalysed by 15-cis-phytoene synthase: NK8_13840.
  Enzyme N6-(dihydrolipoyl)lysine + NAD+ <=> Enzyme N6-(lipoyl)lysine + NADH + H+ (R07618, EC 1.8.1.4). Catalysed by dihydrolipoyl dehydrogenase: lpdA, NK8_34770, NK8_41130.

## Other genes on the map
  plsX (NK8_19980): phosphate acyltransferase PlsX [K03621; EC 2.3.1.274]
  NK8_05700: L-iditol 2-dehydrogenase [K08261; EC 1.1.99.21, 1.1.99.22]
  NK8_61830: SidA/IucD/PvdA family monooxygenase [K10531; EC 1.14.13.195, 1.14.13.196]

## Modules complete in this genome
  Valine/isoleucine biosynthesis, pyruvate => valine / 2-oxobutanoate => isoleucine (M00019)
  Shikimate pathway, phosphoenolpyruvate + erythrose-4P => chorismate (M00022)
  Tryptophan biosynthesis, chorismate => tryptophan (M00023)
  Phenylalanine biosynthesis, chorismate => phenylpyruvate => phenylalanine (M00024)
  Histidine biosynthesis, PRPP => histidine (M00026)
  Glyoxylate cycle (M00012)
  Ubiquinone biosynthesis, prokaryotes, chorismate (+ polyprenyl-PP) => ubiquinol (M00117)
  Pantothenate biosynthesis, valine/L-aspartate => pantothenate (M00119)
  Threonine biosynthesis, aspartate => homoserine => threonine (M00018)
  Heme biosynthesis, plants and bacteria, glutamate => heme (M00121)
  Trehalose biosynthesis, D-glucose-1P => trehalose (M00565)
  Leucine biosynthesis, 2-oxoisovalerate => 2-oxoisocaproate (M00432)
  dTDP-L-Rha biosynthesis, Glc-1P => dTDP-L-Rha (M00793)

## Related pathways
  Glycolysis / Gluconeogenesis; Citrate cycle (TCA cycle); Pentose phosphate pathway; Ascorbate and aldarate metabolism; Steroid biosynthesis; Ubiquinone and other terpenoid-quinone biosynthesis; Arginine biosynthesis; Purine metabolism; Alanine, aspartate and glutamate metabolism; Glycine, serine and threonine metabolism; Monobactam biosynthesis; Cysteine and methionine metabolism; Valine, leucine and isoleucine degradation; Valine, leucine and isoleucine biosynthesis; Lysine biosynthesis; Carbapenem biosynthesis; Histidine metabolism; Tryptophan metabolism; Phenylalanine, tyrosine and tryptophan biosynthesis; Novobiocin biosynthesis; Phosphonate and phosphinate metabolism; Cyanoamino acid metabolism; Starch and sucrose metabolism; Streptomycin biosynthesis; Polyketide sugar unit biosynthesis; Acarbose and validamycin biosynthesis; Glycerophospholipid metabolism; alpha-Linolenic acid metabolism; Glyoxylate and dicarboxylate metabolism; Butanoate metabolism; Riboflavin metabolism; Pantothenate and CoA biosynthesis; Porphyrin metabolism; Terpenoid backbone biosynthesis; Carotenoid biosynthesis; Sesquiterpenoid and triterpenoid biosynthesis; Biosynthesis of various antibiotics; Biosynthesis of various plant secondary metabolites; Biosynthesis of type II polyketide products
